De Novo Triacylglycerol Biosynthesis TG(i-15:0/i-17:0/20:3(8Z,11Z,14Z)) (SMP0085642, PW086661)

Organism: Caenorhabditis elegans
Category: Metabolite Pathway / Metabolic

Summary
A triglyceride (TG, triacylglycerol, TAG, or triacylglyceride) is an ester derived from glycerol and three fatty acids. Triglycerides are the main constituents of body fat in humans and other animals, as well as vegetable fat (Wikipedia). De novo biosynthesis of triglycerides is also known as the phosphatidic acid pathway. All membrane-localized enzymes are coloured dark green in the image. First, dihydroxyacetone phosphate (or glycerone phosphate) from glycolysis is used by the cytoplasmic enzyme glycerol-3-phosphate dehydrogenase [NAD(+)] to synthesize sn-glycerol 3-phosphate. Second, the mitochondrial outer membrane enzyme glycerol-3-phosphate acyltransferase esterifies an acyl-group to the sn-1 position of sn-glycerol 3-phosphate to form 1-acyl-sn-glycerol 3-phosphate (lysophosphatidic acid or LPA). The next three steps are localized to the endoplasmic reticulum membrane. The enzyme 1-acyl-sn-glycerol-3-phosphate acyltransferase converts LPA into phosphatidic acid (1,2-diacyl-sn-glycerol 3-phosphate) by esterifying an acyl-group to the sn-2 position of the glycerol backbone. Next, phosphatidate phosphatase catalyzes the conversion of phosphatidic acid into diacylglycerol. Last, the enzyme diacylglycerol O-acyltransferase synthesizes triacylglycerol from diacylglycerol and a fatty acyl-CoA.

Proteins
Probable glycerol-3-phosphate dehydrogenase 2 (gpdh-2, P34517); O-acyltransferase (mboa-2, Q9NCE1); LiPIN (Mammalian lipodystrophy associated) homolog (lpin-1, Q9XXT5); Putative 1-acyl-sn-glycerol-3-phosphate acyltransferase acl-1 (acl-1, Q93841); Probable glycerol-3-phosphate acyltransferase, mitochondrial (acl-6, Q22949)

Metabolites
Coenzyme A; DG(i-15:0/i-17:0/0:0); Dihomo-gamma-Linolenoyl-CoA; Dihydroxyacetone phosphate; Glycerol 3-phosphate; Hydrogen Ion; Isoheptadecanoyl-CoA; Isopentadecanoyl-CoA; LPA(i-15:0/0:0); NAD; NADH; PA(i-15:0/i-17:0); Phosphate; TG(i-15:0/i-17:0/20:3(8Z,11Z,14Z)); Water

Reactions
1. NADH + Dihydroxyacetone phosphate + Hydrogen Ion => NAD + Glycerol 3-phosphate; catalysed by Glycerol-3-phosphate dehydrogenase [NAD(+)], cytoplasmic (gpdh-2)
2. Isopentadecanoyl-CoA + Glycerol 3-phosphate => Coenzyme A + LPA(i-15:0/0:0); catalysed by Probable glycerol-3-phosphate acyltransferase, mitochondrial (acl-6)
3. Transport: LPA(i-15:0/0:0) [Mitochondrial Outer Membrane] => LPA(i-15:0/0:0) [Endoplasmic Reticulum Membrane]
4. LPA(i-15:0/0:0) + Isoheptadecanoyl-CoA => Coenzyme A + PA(i-15:0/i-17:0); catalysed by Putative 1-acyl-sn-glycerol-3-phosphate acyltransferase acl-1 (acl-1)
5. PA(i-15:0/i-17:0) + Water => Phosphate + DG(i-15:0/i-17:0/0:0); catalysed by LiPIN (Mammalian lipodystrophy associated) homolog (lpin-1)
6. Dihomo-gamma-Linolenoyl-CoA + DG(i-15:0/i-17:0/0:0) => Coenzyme A + TG(i-15:0/i-17:0/20:3(8Z,11Z,14Z)); catalysed by O-acyltransferase (mboa-2)

Linked pathways
Glycolysis via Dihydroxyacetone phosphate

References
PMID 8944226, PMID 28978773, PMID 26121959, PMID 7906398, PMID 9851916, PMID 11171173